Path2Models BMID000000142056: Nicotinate and nicotinamide metabolism
Organism: Desulfovibrio piezophilus (strain DSM 21447 / JCM 15486 / C1TLV30)
15 reactions and 11 genes.
The model assigns no subsystems; reactions are grouped by the KEGG pathway of their KEGG reaction, so a group may be only a fragment of its pathway. Arrows are two-way because the pipeline did not curate directions.

reaction | equation | compartment | EC | gene rule | PMID
L-aspartate:oxygen oxidoreductase | H(+) + hydrogen peroxide + Iminoaspartate <=> dioxygen + L-aspartate(1-) | intracellular | 1.4.3.16 | BN4_10458 or BN4_11868 | -
L-aspartate:NADP+ oxidoreductase (deaminating) | H(+) + H(+) + Iminoaspartate + NADPH <=> L-aspartate(1-) + NADP(+) | intracellular | 1.4.1.21 | BN4_10458 or BN4_11868 | -
L-aspartate:NAD+ oxidoreductase (deaminating) | H(+) + H(+) + NADH(2-) + Iminoaspartate <=> L-aspartate(1-) + NAD(+) | intracellular | 1.4.1.21 | BN4_10458 or BN4_11868 | -
Deamido-NAD+:L-glutamine amido-ligase (AMP-forming) | H2O + ATP + deamido-NAD(2-) + L-glutamine zwitterion <=> H(+) + diphosphate(3-) + AMP + NAD(+) + L-glutamate | intracellular | 6.3.1.5, 6.3.5.1 | BN4_12088 | -
ATP:nicotinamide-nucleotide adenylyltransferase | H(+) + ATP + beta-nicotinamide D-ribonucleotide <=> diphosphate(3-) + NAD(+) | intracellular | 2.7.7.1, 2.7.7.18 | BN4_20360 or BN4_20388 | -
ATP:NAD+ 2'-phosphotransferase | H(+) + NADP(+) + ADP <=> ATP + NAD(+) | intracellular | 2.7.1.23 | BN4_10748 or BN4_20215 | -
deamido-NAD+:ammonia ligase (AMP-forming) | H(+) + diphosphate(3-) + AMP + NAD(+) <=> NH4(+) + ATP + deamido-NAD(2-) | intracellular | 6.3.1.5, 6.3.5.1 | BN4_12088 | -
ATP:nicotinamide-nucleotide adenylyltransferase | H(+) + nicotinate beta-D-ribonucleotide + ATP <=> diphosphate(3-) + deamido-NAD(2-) | intracellular | 2.7.7.1, 2.7.7.18 | BN4_20360 or BN4_20388 | -
Nicotinate-nucleotide:pyrophosphate phosphoribosyltransferase (carboxylating) | 2 H(+) + 5-phosphoribosyl diphosphate + quinolinate(2-) <=> diphosphate(3-) + CO(2) + nicotinate beta-D-ribonucleotide | intracellular | 2.4.2.19 | BN4_10456 | -
Nicotinate D-ribonucleotide phosphohydrolase | nicotinate beta-D-ribonucleotide + H2O <=> beta-D-ribosylnicotinate + phosphate | intracellular | 3.1.3.5 | BN4_10487 | -
Nicotinate D-ribonucleoside:orthophosphate ribosyltransferase | H(+) + nicotinate + alpha-D-ribose 1-phosphate(2-) <=> beta-D-ribosylnicotinate + phosphate | intracellular | 2.4.2.1 | BN4_10260 | -
NADPH:NAD+ oxidoreductase | NADPH + NAD(+) <=> NADH(2-) + NADP(+) | intracellular | 1.6.1.1, 1.6.1.2 | BN4_10748 or BN4_20215 | -
glycerone phosphate:iminosuccinate alkyltransferase (cyclizing) | Iminoaspartate + glycerone phosphate <=> 2 H2O + quinolinate(2-) + phosphate | intracellular | 2.5.1.72 | BN4_10457 | -
Nicotinamide ribonucleotide phosphohydrolase | H2O + beta-nicotinamide D-ribonucleotide <=> beta-nicotinamide D-riboside + phosphate | intracellular | 3.1.3.5 | BN4_10487 | -
N-Ribosylnicotinamide:orthophosphate ribosyltransferase | H(+) + nicotinamide + alpha-D-ribose 1-phosphate(2-) <=> beta-nicotinamide D-riboside + phosphate | intracellular | 2.4.2.1 | BN4_10260 | -